Microbial metabolism in diverse environments - Leuconostoc sp. C2
KEGG pathway lec01120
Organism: Leuconostoc sp. C2 (Prokaryotes > Bacteria > Bacilli > Leuconostoc)
Projected from a reference pathway through KEGG orthologs, so not all of it need apply to this organism.
Class: Pathway map

[Pentose phosphate pathway, oxidative phase, glucose-6P => ribulose-5P (module M00006, complete in this genome)]
Step 1: beta-D-Glucose 6-phosphate <=> D-Glucono-1,5-lactone 6-phosphate. beta-D-Glucose 6-phosphate + NADP+ <=> D-Glucono-1,5-lactone 6-phosphate + NADPH + H+ (R02736, EC 1.1.1.363, 1.1.1.49). Catalysed by glucose-6-phosphate 1-dehydrogenase: LGMK_08495. Alternatively: beta-D-Glucose 6-phosphate + NAD+ <=> D-Glucono-1,5-lactone 6-phosphate + NADH + H+ (R10907, EC 1.1.1.363). Catalysed by glucose-6-phosphate 1-dehydrogenase: LGMK_08495.
Step 2: D-Glucono-1,5-lactone 6-phosphate <=> 6-Phospho-D-gluconate. D-Glucono-1,5-lactone 6-phosphate + H2O <=> 6-Phospho-D-gluconate (R02035, EC 3.1.1.31). Catalysed by 6-phosphogluconolactonase: LGMK_02870.
Step 3: 6-Phospho-D-gluconate <=> D-Ribulose 5-phosphate. 6-Phospho-D-gluconate + NADP+ <=> D-Ribulose 5-phosphate + CO2 + NADPH + H+ (R01528, EC 1.1.1.44). Catalysed by 6-phosphogluconate dehydrogenase: LGMK_00260, LGMK_01770. Alternatively: 6-Phospho-D-gluconate + NAD+ <=> D-Ribulose 5-phosphate + CO2 + NADH + H+ (R10221, EC 1.1.1.343). Catalysed by 6-phosphogluconate dehydrogenase: LGMK_00260, LGMK_01770.

[Phosphate acetyltransferase-acetate kinase pathway, acetyl-CoA => acetate (module M00579, complete in this genome)]
Step 1: Acetyl-CoA <=> Acetyl phosphate. Acetyl-CoA + Orthophosphate <=> CoA + Acetyl phosphate (R00230, EC 2.3.1.8). Catalysed by phosphate acetyltransferase: LGMK_00795.
Step 2: Acetyl phosphate <=> Acetate. ATP + Acetate <=> ADP + Acetyl phosphate (R00315, EC 2.7.2.1). Catalysed by acetate kinase: LGMK_02485, LGMK_07395.

[Pentose phosphate pathway (Pentose phosphate cycle) (module M00004, partly present)]
Step 1: beta-D-Glucose 6-phosphate <=> D-Glucono-1,5-lactone 6-phosphate. Reaction R02736 (LGMK_08495), as in step 1 of module M00006. Alternatively: Reaction R10907 (LGMK_08495), as in step 1 of module M00006.
Step 2: D-Glucono-1,5-lactone 6-phosphate <=> 6-Phospho-D-gluconate. Reaction R02035 (LGMK_02870), as in step 2 of module M00006.
Step 3: 6-Phospho-D-gluconate <=> D-Ribulose 5-phosphate. Reaction R01528 (LGMK_00260, LGMK_01770), as in step 3 of module M00006. Alternatively: Reaction R10221 (LGMK_00260, LGMK_01770), as in step 3 of module M00006.
Step 4: D-Ribulose 5-phosphate <=> D-Xylulose 5-phosphate (R01529, EC 5.1.3.1). Catalysed by ribulose-phosphate 3-epimerase: LGMK_00540.
Step 5: From the product of step 3: D-Ribulose 5-phosphate <=> D-Ribose 5-phosphate. Reaction R01056. No gene is listed for this step.
Step 6: D-Ribose 5-phosphate + D-Xylulose 5-phosphate <=> Sedoheptulose 7-phosphate + D-Glyceraldehyde 3-phosphate. Sedoheptulose 7-phosphate + D-Glyceraldehyde 3-phosphate <=> D-Ribose 5-phosphate + D-Xylulose 5-phosphate (R01641, EC 2.2.1.1). Catalysed by transketolase: LGMK_02620.
Step 7: Sedoheptulose 7-phosphate + D-Glyceraldehyde 3-phosphate <=> D-Erythrose 4-phosphate + D-Fructose 6-phosphate. Reaction R08575. No gene is listed for this step.
Step 8: D-Erythrose 4-phosphate + D-Xylulose 5-phosphate <=> D-Fructose 6-phosphate + D-Glyceraldehyde 3-phosphate. D-Fructose 6-phosphate + D-Glyceraldehyde 3-phosphate <=> D-Erythrose 4-phosphate + D-Xylulose 5-phosphate (R01067, EC 2.2.1.1). Catalysed by transketolase: LGMK_02620.
Step 9: D-Fructose 6-phosphate <=> alpha-D-Glucose 6-phosphate. alpha-D-Glucose 6-phosphate <=> D-Fructose 6-phosphate (R13199, EC 5.3.1.9). Catalysed by glucose-6-phosphate isomerase: pgi (LGMK_07440).
Step 10: alpha-D-Glucose 6-phosphate <=> beta-D-Glucose 6-phosphate (R02739, EC 5.3.1.9). Catalysed by glucose-6-phosphate isomerase: pgi.

[Reductive pentose phosphate cycle (Calvin cycle) (module M00165, partly present)]
Step 1: CO2 + D-Ribulose 1,5-bisphosphate <=> 3-Phospho-D-glycerate. Reaction R00024. No gene is listed for this step.
Step 2: 3-Phospho-D-glycerate <=> 3-Phospho-D-glyceroyl phosphate. ATP + 3-Phospho-D-glycerate <=> ADP + 3-Phospho-D-glyceroyl phosphate (R01512, EC 2.7.2.3). Catalysed by phosphoglycerate kinase: LGMK_05705.
Step 3: 3-Phospho-D-glyceroyl phosphate <=> D-Glyceraldehyde 3-phosphate. D-Glyceraldehyde 3-phosphate + Orthophosphate + NAD+ <=> 3-Phospho-D-glyceroyl phosphate + NADH + H+ (R01061, EC 1.2.1.12). Catalysed by glyceraldehyde 3-phosphate dehydrogenase (phosphorylating): LGMK_07185.
Step 4: D-Glyceraldehyde 3-phosphate <=> Glycerone phosphate (R01015, EC 5.3.1.1). Catalysed by triosephosphate isomerase (TIM): LGMK_05360.
Step 5: D-Glyceraldehyde 3-phosphate + Glycerone phosphate <=> D-Fructose 1,6-bisphosphate. D-Fructose 1,6-bisphosphate <=> Glycerone phosphate + D-Glyceraldehyde 3-phosphate (R01068, EC 4.1.2.13). Catalysed by fructose-bisphosphate aldolase, class II: LGMK_09110.
Step 6: D-Fructose 1,6-bisphosphate <=> D-Fructose 6-phosphate. Reaction R00762. No gene is listed for this step.
Step 7: D-Fructose 6-phosphate + D-Glyceraldehyde 3-phosphate <=> D-Erythrose 4-phosphate + D-Xylulose 5-phosphate. Reaction R01067 (LGMK_02620), as in step 8 of module M00004.
Step 8: D-Erythrose 4-phosphate + Glycerone phosphate <=> Sedoheptulose 1,7-bisphosphate. Sedoheptulose 1,7-bisphosphate <=> Glycerone phosphate + D-Erythrose 4-phosphate (R01829, EC 4.1.2.13). Catalysed by fructose-bisphosphate aldolase, class II: LGMK_09110.
Step 9: From the product of step 7: D-Erythrose 4-phosphate + D-Fructose 6-phosphate <=> Sedoheptulose 7-phosphate + D-Glyceraldehyde 3-phosphate. Reaction R08575. No gene is listed for this step.
Step 10: From the product of step 8: Sedoheptulose 1,7-bisphosphate <=> Sedoheptulose 7-phosphate. Reaction R01845. No gene is listed for this step.
Step 11: Sedoheptulose 7-phosphate + D-Glyceraldehyde 3-phosphate <=> D-Ribose 5-phosphate + D-Xylulose 5-phosphate. Reaction R01641 (LGMK_02620), as in step 6 of module M00004.
Step 12: D-Ribose 5-phosphate <=> D-Ribulose 5-phosphate. Reaction R01056. No gene is listed for this step.
Step 13: From the product of step 11: D-Xylulose 5-phosphate <=> D-Ribulose 5-phosphate. Reaction R01529 (LGMK_00540), as in step 4 of module M00004.
Step 14: D-Ribulose 5-phosphate <=> D-Ribulose 1,5-bisphosphate. Reaction R01523. No gene is listed for this step.

[Further reactions]
- Acetyl-CoA <=> Malonyl-CoA. ATP + Acetyl-CoA + HCO3- <=> ADP + Orthophosphate + Malonyl-CoA (R00742, EC 6.4.1.2). Catalysed by acetyl-CoA carboxylase, biotin carboxylase subunit: LGMK_07125; acetyl-CoA carboxylase carboxyl transferase subunit alpha: LGMK_07115; acetyl-CoA carboxylase carboxyl transferase subunit beta: LGMK_07120; acetyl-CoA carboxylase biotin carboxyl carrier protein: LGMK_07135.
- Catechol <=> 2-Hydroxymuconate semialdehyde. Catechol + Oxygen <=> 2-Hydroxymuconate semialdehyde (R00816, EC 1.13.11.2). Catalysed by catechol 2,3-dioxygenase: LGMK_08370.
- 2-Hydroxymuconate <=> gamma-Oxalocrotonate (R03966, EC 5.3.2.6). Catalysed by 4-oxalocrotonate tautomerase: LGMK_03100.
- 2-Hydroxy-2,4-pentadienoate <=> 4-Hydroxy-2-oxopentanoate. 2-Hydroxy-2,4-pentadienoate + H2O <=> 4-Hydroxy-2-oxopentanoate (R02601, EC 4.2.1.80). Catalysed by 2-keto-4-pentenoate hydratase: 2-oxo-hept-3-ene-1 (LGMK_00670).
- Acetaldehyde <=> Acetyl-CoA. Acetaldehyde + CoA + NAD+ <=> Acetyl-CoA + NADH + H+ (R00228, EC 1.2.1.10). Catalysed by acetaldehyde dehydrogenase / alcohol dehydrogenase: LGMK_08285.
- 4-Methylcatechol <=> 2-Hydroxy-5-methyl-cis,cis-muconic semialdehyde. 4-Methylcatechol + Oxygen <=> 2-Hydroxy-5-methyl-cis,cis-muconic semialdehyde (R05295, EC 1.13.11.2). Catalysed by catechol 2,3-dioxygenase: LGMK_08370.
- 2-Hydroxy-5-methyl-cis,cis-muconate <=> 2-Oxo-5-methyl-cis-muconate (R05389, EC 5.3.2.6). Catalysed by 4-oxalocrotonate tautomerase: LGMK_03100.
- Phosphoenolpyruvate <=> Oxaloacetate. Orthophosphate + Oxaloacetate <=> H2O + Phosphoenolpyruvate + CO2 (R00345, EC 4.1.1.31). Catalysed by phosphoenolpyruvate carboxylase: LGMK_04475.
- 5-Oxopentanoate <=> Glutarate. 5-Oxopentanoate + NAD+ + H2O <=> Glutarate + NADH + H+ (R02401, EC 1.2.1.20). Catalysed by succinate-semialdehyde dehydrogenase / glutarate-semialdehyde dehydrogenase: LGMK_04125.
- Glycine <=> L-Serine. 5,10-Methylenetetrahydrofolate + Glycine + H2O <=> Tetrahydrofolate + L-Serine (R00945, EC 2.1.2.1). Catalysed by glycine hydroxymethyltransferase: glyA (LGMK_02505).
- Hydroxypyruvate <=> D-Glycerate. D-Glycerate + NAD+ <=> Hydroxypyruvate + NADH + H+ (R01388, EC 1.1.1.29). Catalysed by glycerate dehydrogenase: LGMK_08640.
- 2-Phospho-D-glycerate <=> Phosphoenolpyruvate. 2-Phospho-D-glycerate <=> Phosphoenolpyruvate + H2O (R00658, EC 4.2.1.11). Catalysed by enolase 1/2/3: eno (LGMK_05330).
- Formate + Tetrahydrofolate <=> 10-Formyltetrahydrofolate. Tetrahydrofolate + Formate + ATP <=> ADP + Orthophosphate + 10-Formyltetrahydrofolate (R00943, EC 6.3.4.3). Catalysed by formate--tetrahydrofolate ligase: LGMK_01095.
- 10-Formyltetrahydrofolate <=> 5,10-Methenyltetrahydrofolate. 5,10-Methenyltetrahydrofolate + H2O <=> 10-Formyltetrahydrofolate + H+ (R01655, EC 3.5.4.9). Catalysed by methylenetetrahydrofolate dehydrogenase (NADP+) / methenyltetrahydrofolate cyclohydrolase: LGMK_04215.
- 5,10-Methenyltetrahydrofolate <=> 5,10-Methylenetetrahydrofolate. 5,10-Methylenetetrahydrofolate + NADP+ <=> 5,10-Methenyltetrahydrofolate + NADPH (R01220, EC 1.5.1.5). Catalysed by methylenetetrahydrofolate dehydrogenase (NADP+) / methenyltetrahydrofolate cyclohydrolase: LGMK_04215.
- 5,10-Methylenetetrahydrofolate <=> 5-Methyltetrahydrofolate. 5-Methyltetrahydrofolate + NAD+ <=> 5,10-Methylenetetrahydrofolate + NADH + H+ (R07168, EC 1.5.1.54). Catalysed by methylenetetrahydrofolate reductase (NADH): LGMK_00735.
- L-Aspartate <=> 4-Phospho-L-aspartate. ATP + L-Aspartate <=> ADP + 4-Phospho-L-aspartate (R00480, EC 2.7.2.4). Catalysed by aspartate kinase: LGMK_02525.
- 4-Phospho-L-aspartate <=> L-Aspartate 4-semialdehyde. L-Aspartate 4-semialdehyde + Orthophosphate + NADP+ <=> 4-Phospho-L-aspartate + NADPH + H+ (R02291, EC 1.2.1.11). Catalysed by aspartate-semialdehyde dehydrogenase: LGMK_08200.
- L-Ribulose 5-phosphate <=> D-Xylulose 5-phosphate (R05850, EC 5.1.3.4). Catalysed by L-ribulose-5-phosphate 4-epimerase: araD (LGMK_09085).
- 2-Dehydro-3-deoxy-D-gluconate <=> 2-Dehydro-3-deoxy-6-phospho-D-gluconate. ATP + 2-Dehydro-3-deoxy-D-gluconate <=> ADP + 2-Dehydro-3-deoxy-6-phospho-D-gluconate (R01541, EC 2.7.1.45). Catalysed by 2-dehydro-3-deoxygluconokinase: LGMK_00100.
- Glycolate <=> Glyoxylate. Glycolate + NAD+ <=> Glyoxylate + NADH + H+ (R00717, EC 1.1.1.29). Catalysed by glycerate dehydrogenase: LGMK_08640.
- Pyruvate <=> Phosphoenolpyruvate. ATP + Pyruvate <=> ADP + Phosphoenolpyruvate (R00200, EC 2.7.1.40). Catalysed by pyruvate kinase: LGMK_02560.
- Pyruvate <=> Acetyl-CoA. Pyruvate + CoA + NAD+ <=> Acetyl-CoA + CO2 + NADH + H+ (R00209, EC 1.2.1.104). Catalysed by pyruvate dehydrogenase E1 component subunit alpha: LGMK_00025; pyruvate dehydrogenase E1 component subunit beta: LGMK_00030; dihydrolipoyl dehydrogenase: LGMK_00040; pyruvate dehydrogenase E2 component (dihydrolipoyllysine-residue acetyltransferase): LGMK_00035.
- Succinate semialdehyde <=> Succinate. Succinate semialdehyde + NAD+ + H2O <=> Succinate + NADH + H+ (R00713, EC 1.2.1.16). Catalysed by succinate-semialdehyde dehydrogenase / glutarate-semialdehyde dehydrogenase: LGMK_04125.
- Succinate semialdehyde <=> Succinate. Succinate semialdehyde + NADP+ + H2O <=> Succinate + NADPH + H+ (R00714, EC 1.2.1.16, 1.2.1.79). Catalysed by succinate-semialdehyde dehydrogenase / glutarate-semialdehyde dehydrogenase: LGMK_04125.
- 2-Oxoglutarate <=> Succinyl-CoA. 2-Oxoglutarate + CoA + NAD+ <=> Succinyl-CoA + CO2 + NADH + H+ (R08549, EC 1.2.1.105). Catalysed by dihydrolipoyl dehydrogenase: LGMK_00040.
- 3-Phospho-D-glycerate <=> 3-Phosphonooxypyruvate. 3-Phospho-D-glycerate + NAD+ <=> 3-Phosphonooxypyruvate + NADH + H+ (R01513, EC 1.1.1.95). Catalysed by D-3-phosphoglycerate dehydrogenase / 2-oxoglutarate reductase: LGMK_00105, LGMK_00825, LGMK_06680.
- D-Fructose 6-phosphate <=> D-Erythrose 4-phosphate. D-Fructose 6-phosphate + Orthophosphate <=> Acetyl phosphate + D-Erythrose 4-phosphate + H2O (R00761, EC 4.1.2.22). Catalysed by xylulose-5-phosphate/fructose-6-phosphate phosphoketolase: LGMK_03335, LGMK_07935.
- D-Ribose 5-phosphate <=> 5-Phospho-alpha-D-ribose 1-diphosphate. ATP + D-Ribose 5-phosphate <=> AMP + 5-Phospho-alpha-D-ribose 1-diphosphate (R01049, EC 2.7.6.1). Catalysed by ribose-phosphate pyrophosphokinase: LGMK_01235, LGMK_07905.
- L-Serine <=> O-Acetyl-L-serine. L-Serine + Acetyl-CoA <=> O-Acetyl-L-serine + CoA (R00586, EC 2.3.1.30). Catalysed by serine O-acetyltransferase: LGMK_08935.
- Hydrogen sulfide + O-Acetyl-L-serine <=> Acetate + L-Cysteine. O-Acetyl-L-serine + Hydrogen sulfide <=> L-Cysteine + Acetate (R00897, EC 2.5.1.47). Catalysed by cysteine synthase: LGMK_08945.
- L-Serine <=> 5,10-Methylenetetrahydromethanopterin. L-Serine + 5,6,7,8-Tetrahydromethanopterin <=> 5,10-Methylenetetrahydromethanopterin + Glycine + H2O (R09099, EC 2.1.2.1). Catalysed by glycine hydroxymethyltransferase: glyA.
- 2-Phospho-D-glycerate <=> 3-Phospho-D-glycerate (R01518, EC 5.4.2.11). Catalysed by 2,3-bisphosphoglycerate-dependent phosphoglycerate mutase: LGMK_00385, LGMK_05380.
- alpha-D-Glucose 6-phosphate <=> beta-D-Fructose 6-phosphate (R02740, EC 5.3.1.9). Catalysed by glucose-6-phosphate isomerase: pgi.
- 2,3-Dihydroxytoluene <=> 2-Hydroxy-6-keto-2,4-heptadienoate. 2,3-Dihydroxytoluene + Oxygen <=> 2-Hydroxy-6-keto-2,4-heptadienoate (R04089, EC 1.13.11.2). Catalysed by catechol 2,3-dioxygenase: LGMK_08370.
- D-Gluconic acid <=> 6-Phospho-D-gluconate. ATP + D-Gluconic acid <=> ADP + 6-Phospho-D-gluconate (R01737, EC 2.7.1.12). Catalysed by gluconokinase: LGMK_00265.
- 2-Dehydro-3-deoxy-D-gluconate <=> (4S)-4,6-Dihydroxy-2,5-dioxohexanoate. 2-Dehydro-3-deoxy-D-gluconate + NAD+ <=> (4S)-4,6-Dihydroxy-2,5-dioxohexanoate + NADH + H+ (R01542, EC 1.1.1.127). Catalysed by 2-dehydro-3-deoxy-D-gluconate 5-dehydrogenase: LGMK_02010.
- L-Aspartate 4-semialdehyde <=> (2S,4S)-4-Hydroxy-2,3,4,5-tetrahydrodipicolinate. L-Aspartate 4-semialdehyde + Pyruvate <=> (2S,4S)-4-Hydroxy-2,3,4,5-tetrahydrodipicolinate + H2O (R10147, EC 4.3.3.7). Catalysed by 4-hydroxy-tetrahydrodipicolinate synthase: LGMK_03255.
- Ammonia <=> L-Glutamine. ATP + L-Glutamate + Ammonia <=> ADP + Orthophosphate + L-Glutamine (R00253, EC 6.3.1.2). Catalysed by glutamine synthetase: LGMK_03110.
- Allantoate <=> (S)-Ureidoglycine. Allantoate + H2O <=> (S)-Ureidoglycine + Ammonia + CO2 (R02423, EC 3.5.3.9). Catalysed by allantoate deiminase: LGMK_08340.
- 3'-Phosphoadenylyl sulfate <=> Adenylyl sulfate. 3'-Phosphoadenylyl sulfate + H2O <=> Adenylyl sulfate + Orthophosphate (R00508, EC 3.1.3.7). Catalysed by bifunctional oligoribonuclease and PAP phosphatase NrnA: LGMK_03745.
- O-Succinyl-L-homoserine + Hydrogen sulfide <=> L-Homocysteine + Succinate (R01288, EC 2.5.1.48). Catalysed by cystathionine gamma-synthase: LGMK_05045.
- D-Glucose 1-phosphate <=> UDP-glucose. UTP + D-Glucose 1-phosphate <=> Diphosphate + UDP-glucose (R00289, EC 2.7.7.9). Catalysed by UTP--glucose-1-phosphate uridylyltransferase: LGMK_03780.
- (R)-Lactate <=> Pyruvate. (R)-Lactate + NAD+ <=> Pyruvate + NADH + H+ (R00704, EC 1.1.1.28). Catalysed by D-lactate dehydrogenase (quinone): LGMK_06115; D-lactate dehydrogenase: LGMK_06490, LGMK_08710.
- Ethanol <=> Acetaldehyde. Ethanol + NAD+ <=> Acetaldehyde + NADH + H+ (R00754, EC 1.1.1.1). Catalysed by acetaldehyde dehydrogenase / alcohol dehydrogenase: LGMK_08285; alcohol dehydrogenase, propanol-preferring: LGMK_08030.
- D-Fructose 1-phosphate <=> Glycerone phosphate. D-Fructose 1-phosphate <=> Glycerone phosphate + D-Glyceraldehyde (R02568, EC 4.1.2.13). Catalysed by fructose-bisphosphate aldolase, class II: LGMK_09110.
- alpha-D-Glucose <=> beta-D-Glucose (R01602, EC 5.1.3.3). Catalysed by aldose 1-epimerase: LGMK_01955, LGMK_09080.
- beta-D-Glucose <=> beta-D-Glucose 6-phosphate. ATP + beta-D-Glucose <=> ADP + beta-D-Glucose 6-phosphate (R01600, EC 2.7.1.2). Catalysed by glucokinase: LGMK_03205.
- alpha-D-Glucose <=> alpha-D-Glucose 6-phosphate. ATP + alpha-D-Glucose <=> ADP + alpha-D-Glucose 6-phosphate (R01786, EC 2.7.1.2). Catalysed by glucokinase: LGMK_03205.
- D-Glucose 1-phosphate <=> alpha-D-Glucose 6-phosphate (R00959, EC 5.4.2.2). Catalysed by phosphoglucomutase: LGMK_03760.
- Butanal <=> Butanoyl-CoA. Butanal + CoA + NAD+ <=> Butanoyl-CoA + NADH + H+ (R01172, EC 1.2.1.10). Catalysed by acetaldehyde dehydrogenase / alcohol dehydrogenase: LGMK_08285.
- Benzoyl phosphate <=> Benzoate. Benzoyl phosphate + H2O <=> Benzoate + Orthophosphate (R01421, EC 3.6.1.7). Catalysed by acylphosphatase: LGMK_06405.
- L-Homoserine <=> O-Phospho-L-homoserine. ATP + L-Homoserine <=> ADP + O-Phospho-L-homoserine (R01771, EC 2.7.1.39). Catalysed by homoserine kinase: LGMK_02520.
- O-Phospho-L-homoserine <=> L-Threonine. O-Phospho-L-homoserine + H2O <=> L-Threonine + Orthophosphate (R01466, EC 4.2.3.1). Catalysed by threonine synthase: LGMK_02510.
- L-Homoserine <=> L-Aspartate 4-semialdehyde. L-Homoserine + NAD+ <=> L-Aspartate 4-semialdehyde + NADH + H+ (R01773, EC 1.1.1.3). Catalysed by homoserine dehydrogenase: LGMK_02515.
- L-Homoserine <=> L-Aspartate 4-semialdehyde. L-Homoserine + NADP+ <=> L-Aspartate 4-semialdehyde + NADPH + H+ (R01775, EC 1.1.1.3). Catalysed by homoserine dehydrogenase: LGMK_02515.
- L-Homoserine <=> O-Succinyl-L-homoserine. Succinyl-CoA + L-Homoserine <=> CoA + O-Succinyl-L-homoserine (R01777, EC 2.3.1.46). Catalysed by homoserine O-succinyltransferase/O-acetyltransferase: LGMK_05050.
- Pectate <=> 4-(4-Deoxy-alpha-D-gluc-4-enuronosyl)-D-galacturonate. Pectate <=> 4-(4-Deoxy-alpha-D-gluc-4-enuronosyl)-D-galacturonate + Pectate (R02361, EC 4.2.2.2). Catalysed by pectate lyase: LGMK_05955.
- (S)-Lactate <=> Pyruvate. (S)-Lactate + NAD+ <=> Pyruvate + NADH + H+ (R00703, EC 1.1.1.27). Catalysed by L-lactate dehydrogenase: LGMK_06000.
- (S)-Lactate <=> (S)-Malate. (S)-Malate <=> (S)-Lactate + CO2 (R11074, EC 4.1.1.101). Catalysed by malolactic enzyme: LGMK_02380.
- N-Succinyl-LL-2,6-diaminoheptanedioate <=> LL-2,6-Diaminoheptanedioate. N-Succinyl-LL-2,6-diaminoheptanedioate + H2O <=> Succinate + LL-2,6-Diaminoheptanedioate (R02734, EC 3.5.1.18). Catalysed by succinyl-diaminopimelate desuccinylase: LGMK_01910.
- meso-2,6-Diaminoheptanedioate <=> L-Lysine. meso-2,6-Diaminoheptanedioate <=> L-Lysine + CO2 (R00451, EC 4.1.1.20). Catalysed by diaminopimelate decarboxylase: LGMK_03270.
- D-Fructose <=> D-Fructose 1-phosphate. Protein N(pi)-phospho-L-histidine + D-Fructose <=> Protein histidine + D-Fructose 1-phosphate (R03232, EC 2.7.1.202). Catalysed by fructose PTS system EIIBC or EIIC component: LGMK_03620.
- 2-Carboxy-2,5-dihydro-5-oxofuran-2-acetate <=> 2-Oxo-2,3-dihydrofuran-5-acetate. 2-Carboxy-2,5-dihydro-5-oxofuran-2-acetate <=> 2-Oxo-2,3-dihydrofuran-5-acetate + CO2 (R03470, EC 4.1.1.44). Catalysed by 4-carboxymuconolactone decarboxylase: LGMK_08695.
- O-Phospho-L-serine <=> 3-Phosphonooxypyruvate. O-Phospho-L-serine + 2-Oxoglutarate <=> 3-Phosphonooxypyruvate + L-Glutamate (R04173, EC 2.6.1.52). Catalysed by phosphoserine aminotransferase: LGMK_00820.
- 2,3,4,5-Tetrahydrodipicolinate <=> (2S,4S)-4-Hydroxy-2,3,4,5-tetrahydrodipicolinate. 2,3,4,5-Tetrahydrodipicolinate + NAD+ + H2O <=> (2S,4S)-4-Hydroxy-2,3,4,5-tetrahydrodipicolinate + NADH + H+ (R04198, EC 1.17.1.8). Catalysed by 4-hydroxy-tetrahydrodipicolinate reductase: LGMK_03250.
- 2,3,4,5-Tetrahydrodipicolinate <=> (2S,4S)-4-Hydroxy-2,3,4,5-tetrahydrodipicolinate. 2,3,4,5-Tetrahydrodipicolinate + NADP+ + H2O <=> (2S,4S)-4-Hydroxy-2,3,4,5-tetrahydrodipicolinate + NADPH + H+ (R04199, EC 1.17.1.8). Catalysed by 4-hydroxy-tetrahydrodipicolinate reductase: LGMK_03250.
- 2,3,4,5-Tetrahydrodipicolinate <=> N-Succinyl-2-L-amino-6-oxoheptanedioate. Succinyl-CoA + 2,3,4,5-Tetrahydrodipicolinate + H2O <=> CoA + N-Succinyl-2-L-amino-6-oxoheptanedioate (R04365, EC 2.3.1.117). Catalysed by 2,3,4,5-tetrahydropyridine-2,6-dicarboxylate N-succinyltransferase: LGMK_03265.
- N-Succinyl-LL-2,6-diaminoheptanedioate <=> N-Succinyl-2-L-amino-6-oxoheptanedioate. N-Succinyl-LL-2,6-diaminoheptanedioate + 2-Oxoglutarate <=> N-Succinyl-2-L-amino-6-oxoheptanedioate + L-Glutamate (R04475, EC 2.6.1.17). Catalysed by acetylornithine/N-succinyldiaminopimelate aminotransferase: LGMK_06250.
- 3-Sulfocatechol <=> 2-Hydroxymuconate. 3-Sulfocatechol + Oxygen + H2O <=> 2-Hydroxymuconate + Sulfite (R07795, EC 1.13.11.2). Catalysed by catechol 2,3-dioxygenase: LGMK_08370.
- trans-3-Chloro-2-propene-1-ol <=> trans-3-Chloroallyl aldehyde. trans-3-Chloro-2-propene-1-ol + NAD+ <=> trans-3-Chloroallyl aldehyde + NADH + H+ (R05233, EC 1.1.1.1). Catalysed by acetaldehyde dehydrogenase / alcohol dehydrogenase: LGMK_08285; alcohol dehydrogenase, propanol-preferring: LGMK_08030.
- cis-3-Chloro-2-propene-1-ol <=> cis-3-Chloroallyl aldehyde. cis-3-Chloro-2-propene-1-ol + NAD+ <=> cis-3-Chloroallyl aldehyde + NADH + H+ (R05234, EC 1.1.1.1). Catalysed by acetaldehyde dehydrogenase / alcohol dehydrogenase: LGMK_08285; alcohol dehydrogenase, propanol-preferring: LGMK_08030.
- 3-Vinylcatechol <=> 2-Hydroxy-6-oxoocta-2,4,7-trienoate. 3-Vinylcatechol + Oxygen <=> 2-Hydroxy-6-oxoocta-2,4,7-trienoate (R05404, EC 1.13.11.2). Catalysed by catechol 2,3-dioxygenase: LGMK_08370.
- 4-Chlorocatechol <=> 5-Chloro-2-hydroxymuconic semialdehyde. 4-Chlorocatechol + Oxygen <=> 5-Chloro-2-hydroxymuconic semialdehyde (R05406, EC 1.13.11.2). Catalysed by catechol 2,3-dioxygenase: LGMK_08370.
- 1-Hydroxymethylnaphthalene <=> 1-Naphthaldehyde. 1-Hydroxymethylnaphthalene + NAD+ <=> 1-Naphthaldehyde + NADH + H+ (R06917, EC 1.1.1.1). Catalysed by acetaldehyde dehydrogenase / alcohol dehydrogenase: LGMK_08285; alcohol dehydrogenase, propanol-preferring: LGMK_08030.
- (2-Naphthyl)methanol <=> 2-Naphthaldehyde. (2-Naphthyl)methanol + NAD+ <=> 2-Naphthaldehyde + NADH + H+ (R06927, EC 1.1.1.1). Catalysed by acetaldehyde dehydrogenase / alcohol dehydrogenase: LGMK_08285; alcohol dehydrogenase, propanol-preferring: LGMK_08030.

[Modules complete in this genome]
- Pentose phosphate pathway, oxidative phase, glucose-6P => ribulose-5P (M00006)
- Phosphate acetyltransferase-acetate kinase pathway, acetyl-CoA => acetate (M00579)
